Pathway: beta-Lactam resistance - Burkholderia thailandensis MSMB121
KEGG pathway btd01501
Organism: Burkholderia thailandensis MSMB121 (Prokaryotes > Bacteria > Betaproteobacteria > Burkholderia)
Projected from a reference pathway through KEGG orthologs, so not all of it need apply to this organism.
Class: Human Diseases > Drug resistance: antimicrobial

Interactions and regulation (reference wiring, genes placed by orthology):
BTI_5391 [ompU] activates beta-Lactam antibiotics.
beta-Lactam antibiotics inhibits BTI_1533 [mrcA] group (BTI_1533 [mrcA], BTI_392 [mrcA], BTI_4487 [mrcA], BTI_4817 [mrcA]), mrdA, BTI_3715 [ftsI]/BTI_575 [ftsI] and the complex of acrB/BTI_5549 [acrB] + acrA/BTI_5548 [acrA]/BTI_2084 [mexX] + oprM group (oprM, BTI_3774 [tolC], BTI_504 [tolC], BTI_108 [oprM], BTI_2082 [oprM], BTI_2310 [oprM], BTI_2366 [oprM], BTI_5054 [oprM], BTI_5436 [oprM]).
beta-Lactam antibiotics indirectly activates BTI_3564 [ampG] and oppA group (oppA, BTI_4559 [oppB], BTI_4558 [oppC], BTI_4557 [oppD], BTI_4556 [oppF]).
oppA group indirectly activates BTI_1206 [nagZ]/BTI_2411 [nagZ].
BTI_3564 [ampG] indirectly activates BTI_1206 [nagZ]/BTI_2411 [nagZ].
BTI_2085 [mexZ] represses expression of BTI_2084 [mexX] and acrB.
ampC inhibits beta-Lactam antibiotics.
bla inhibits beta-Lactam antibiotics.

Genes:
BTI_5391: gram-negative porin family protein [K08720]
BTI_3564: major Facilitator Superfamily protein [K08218]
BTI_1206: glycosyl hydrolase family 3 N terminal domain protein [K01207; EC 3.2.1.52]
BTI_2411: glycosyl hydrolase family 3 C-terminal domain protein [K01207; EC 3.2.1.52]
ampC (BTI_4995): beta-lactamase [K01467; EC 3.5.2.6]
oppA (BTI_4560): periplasmic oligopeptide-binding protein [K15580]
BTI_4559: binding--dependent transport system inner membrane component family protein [K15581]
BTI_4558: binding--dependent transport system inner membrane component family protein [K15582]
BTI_4557: oligopeptide/dipeptide ABC transporter, ATP-binding, C-terminal domain protein [K15583]
BTI_4556: oligopeptide/dipeptide ABC transporter, ATP-binding, C-terminal domain protein [K10823]
bla (BTI_5761): beta-lactamase OXY-2 [K17836; EC 3.5.2.6]
BTI_2085: bacterial regulatory s, tetR family protein [K18129]
BTI_2084: efflux transporter, RND family, MFP subunit [K18094]
acrB (BTI_2083): acriflavine resistance protein B [K18095]
acrA (BTI_3007): acriflavine resistance protein A [K03585]
BTI_5548: efflux transporter, RND family, MFP subunit [K03585]
acrB (BTI_3006): acriflavine resistance protein B [K18138]
BTI_5549: acrB/AcrD/AcrF family protein [K18138]
BTI_108: efflux transporter, outer membrane factor (OMF) lipo, NodT family protein [K18139]
BTI_2082: efflux transporter, outer membrane factor (OMF) lipo, NodT family protein [K18139]
BTI_2310: efflux transporter, outer membrane factor (OMF) lipo, NodT family protein [K18139]
BTI_2366: efflux transporter, outer membrane factor (OMF) lipo, NodT family protein [K18139]
oprM (BTI_3005): outer membrane protein oprM [K18139]
oprM (BTI_3632): outer membrane protein oprM [K18139]
BTI_5054: efflux transporter, outer membrane factor (OMF) lipo, NodT family protein [K18139]
BTI_5436: efflux transporter, outer membrane factor (OMF) lipo, NodT family protein [K18139]
oprM (BTI_5554): outer membrane protein oprM [K18139]
BTI_3774: outer membrane efflux family protein [K12340]
BTI_504: outer membrane efflux family protein [K12340]
BTI_1533: penicillin-binding, 1A family protein [K05366; EC 2.4.99.28, 3.4.16.4]
BTI_392: penicillin-binding, 1A family protein [K05366; EC 2.4.99.28, 3.4.16.4]
BTI_4487: penicillin-binding, 1A family protein [K05366; EC 2.4.99.28, 3.4.16.4]
BTI_4817: penicillin binding transpeptidase domain protein [K05366; EC 2.4.99.28, 3.4.16.4]
mrdA (BTI_3576): penicillin-binding protein 2 [K05515; EC 3.4.16.4]
BTI_3715: penicillin binding transpeptidase domain protein [K03587; EC 3.4.16.4]
BTI_575: penicillin binding transpeptidase domain protein [K03587; EC 3.4.16.4]
